iECNA114_1301 (pascalaldo/bigg_models_data): Anaplerotic Reactions
Organism: an organism or community that the file does not name
8 reactions and 10 genes.
The model file names no subsystems; reactions are grouped by the subsystem or pathway that their identifiers have in BiGG, VMH, KEGG or MetaCyc, so a group may be only a fragment of its pathway.

1. Isocitrate lyase, EC 4.1.3.1
   Isocitrate -> Glyoxylate + Succinate  (cytosol)
   Genes: ECNA114_4164

2. malate synthase, EC 2.3.3.9
   Acetyl-CoA + Glyoxylate + H2O -> Coenzyme A + H+ + L-Malate  (cytosol)
   Genes: ECNA114_4163 or ECNA114_3051

3. malic enzyme (NAD), EC 1.1.1.38, 1.1.1.39
   L-Malate + Nicotinamide adenine dinucleotide -> CO2 + Nicotinamide adenine dinucleotide - reduced + Pyruvate  (cytosol)
   Genes: ECNA114_3653

4. malic enzyme (NADP), EC 1.1.1.40
   L-Malate + Nicotinamide adenine dinucleotide phosphate -> CO2 + Nicotinamide adenine dinucleotide phosphate - reduced + Pyruvate  (cytosol)
   Genes: ECNA114_2529

5. inorganic diphosphatase, EC 3.6.1.1
   H2O + Diphosphate -> H+ + 2 Phosphate  (cytosol)
   Genes: ECNA114_2782 or ECNA114_4448 or ECNA114_2576

6. inorganic triphosphatase, EC 3.6.1.25
   H2O + Inorganic triphosphate -> H+ + Phosphate + Diphosphate  (cytosol)
   Genes: ECNA114_2576 or ECNA114_2782

7. phosphoenolpyruvate carboxylase, EC 4.1.1.31
   CO2 + H2O + Phosphoenolpyruvate -> H+ + Oxaloacetate + Phosphate  (cytosol)
   Genes: ECNA114_4096

8. phosphoenolpyruvate carboxykinase, EC 4.1.1.49
   ATP + Oxaloacetate -> ADP + CO2 + Phosphoenolpyruvate  (cytosol)
   Genes: ECNA114_3511